# Biosynthesis of cofactors - Mycoplasma struthionis
KEGG pathway mstr01240
Organism: Mycoplasma struthionis (Prokaryotes > Bacteria > Mycoplasmatota > Mycoplasma)
The steps and any description are KEGG's general ones. This genome's genes are matched to them by orthology.
Only part of this genome's gene assignments is listed here.
Class: Pathway map

[Reactions]
Riboflavin => FMN. ATP + Riboflavin <=> ADP + FMN (R00549, EC 2.7.1.26). Catalysed by riboflavin kinase / FMN adenylyltransferase: EGN60_02230.
FMN => FAD. ATP + FMN <=> Diphosphate + FAD (R00161, EC 2.7.7.2). Catalysed by riboflavin kinase / FMN adenylyltransferase: EGN60_02230.
Adenylyl-[sulfur-carrier protein] => Thiocarboxy-[sulfur-carrier protein]. [Enzyme]-S-sulfanylcysteine + Adenylyl-[sulfur-carrier protein] + Reduced acceptor <=> AMP + Thiocarboxy-[sulfur-carrier protein] + [Enzyme]-cysteine + Acceptor (R07461, EC 2.8.1.4). Catalysed by tRNA uracil 4-sulfurtransferase: thiI (EGN60_01265).
Deamino-NAD+ => NAD+. ATP + Deamino-NAD+ + Ammonia <=> AMP + Diphosphate + NAD+ (R00189, EC 6.3.1.5). Catalysed by NAD+ synthase: nadE (EGN60_02495).
